Tryptophan metabolism in Staphylococcus aureus (strain JH9)
Subsystem of Path2Models BMID000000141412, a genome-scale metabolic model of Staphylococcus aureus (strain JH9). It holds 9 reactions and 10 genes.
The model assigns no subsystems; reactions are grouped by the KEGG pathway of their KEGG reaction, so a group may be only a fragment of its pathway. Arrows are two-way because the pipeline did not curate directions.

1. Acetyl-CoA:acetyl-CoA C-acetyltransferase (MNXR341_i), EC 2.3.1.16, 2.3.1.9
   CoA + acetoacetyl-CoA(4-) ⇌ 2 acetyl-CoA(4-)  (intracellular)
   Genes: SaurJH9_0402 or SaurJH9_0599

2. R02670 (MNXR46091_i), EC 1.11.1.21, 1.11.1.6
   2 H(+) + 2 hydrogen peroxide + 2 superoxide + Cinnavalininate ⇌ 2 3-hydroxyanthranilate + 4 dioxygen  (intracellular)
   Genes: SaurJH9_1395

3. 5-hydroxyindoleacetaldehyde:oxygen oxidoreductase (MNXR274_i), EC 1.2.3.1
   H(+) + (5-hydroxyindol-3-yl)acetate + hydrogen peroxide ⇌ (5-hydroxyindol-3-yl)acetaldehyde + H2O + dioxygen  (intracellular)
   Genes: SaurJH9_0153 or SaurJH9_1977 or SaurJH9_2158

4. 5-Hydroxyindoleacetaldehyde:NAD+ oxidoreductase (MNXR275_i), EC 1.2.1.3
   2 H(+) + NADH(2-) + (5-hydroxyindol-3-yl)acetate ⇌ (5-hydroxyindol-3-yl)acetaldehyde + H2O + NAD(+)  (intracellular)
   Genes: SaurJH9_0153 or SaurJH9_1977 or SaurJH9_2158

5. (S)-3-Hydroxybutanoyl-CoA:NAD+ oxidoreductase (MNXR2899_i), EC 1.1.1.157, 1.1.1.211, 1.1.1.35
   H(+) + NADH(2-) + acetoacetyl-CoA(4-) ⇌ (S)-3-hydroxybutanoyl-CoA(4-) + NAD(+)  (intracellular)
   Genes: SaurJH9_0216

6. 2-oxoadipate dehydrogenase complex (MNXR103_i), EC 1.2.1.52, 1.2.4.2, 1.8.1.4, 2.3.1.61
   CoA + 2-oxoadipate(2-) + NAD(+) ⇌ NADH(2-) + CO(2) + glutaryl-CoA(5-)  (intracellular)
   Genes: SaurJH9_1474

7. Glutaryl-CoA:(acceptor) 2,3-oxidoreductase (decarboxylating) (MNXR58248_i), EC 1.3.8.6, 1.3.99.7
   CO(2) + crotonoyl-CoA(4-) + a reduced electron-transfer flavoprotein ⇌ Electron-transferring flavoprotein + glutaryl-CoA(5-)  (intracellular)
   Genes: SaurJH9_0217

8. 3-(indol-3-yl)pyruvate carboxy-lyase [(2-indol-3-yl)acetaldehyde-forming] (MNXR3106_i), EC 4.1.1.43, 4.1.1.74
   H(+) + 3-(indol-3-yl)pyruvate ⇌ CO(2) + indole-3-acetaldehyde  (intracellular)
   Genes: SaurJH9_0173

9. Indole-3-acetaldehyde:NAD+ oxidoreductase (MNXR654_i), EC 1.2.1.3
   H2O + indole-3-acetaldehyde + NAD(+) ⇌ 2 H(+) + NADH(2-) + indole-3-acetate  (intracellular)
   Genes: SaurJH9_0153 or SaurJH9_1977 or SaurJH9_2158